Carbon fixation pathways in prokaryotes - Salmonella enterica subsp. enterica serovar Typhimurium var. 5- CFSAN001921
KEGG pathway setc00720
Organism: Salmonella enterica subsp. enterica serovar Typhimurium var. 5- CFSAN001921 (Prokaryotes > Bacteria > Enterobacteria > Salmonella)
Derived from the reference map by orthology, which does not show that the pathway is active here.
Class: Metabolism > Energy metabolism

Carbon fixation is an important pathway for autotrophs living in various environments. Plants and cyanobacteria fix CO2 as organic compounds using solar energy mainly by the reductive pentose phosphate cycle (also called Calvin cycle, Calvin-Benson cycle, or Calvin-Benson-Bassham cycle). There are, at least, five additional carbon fixation pathways known to exist in autotrophic bacteria and archaea, which differ in reducing compounds, energy source, and oxygen sensitivity of enzymes. (i) The reductive citric acid cycle (Arnon-Buchanan cycle) is found in microaerophiles and anaerobes, such as green sulfur bacteria. In one complete turn of this cycle, four molecules of CO2 are fixed by the enzymes that are sensitive to oxygen, resulting in the production of one molecule of oxaloacetate, which is itself an intermediate of the cycle. (ii) The reductive acetyl-CoA pathway (Wood-Ljungdahl pathway) is found in strictly anaerobic bacteria and archaea (Proteobacteria, Planctomycetes, Spirochaetes, and Euryarchaeota), some of which are methane-forming. A bifunctional enzyme, carbon monoxide dehydrogenase/acetyl-CoA synthase, catalyzes the reactions from CO2 to CO and from CO2 to a methyl group, and then to generate acetyl-CoA. (iii) The 3-hydroxypropionate bicycle is found in some green non-sulphur bacteria of the family Chloroflexaceae. In one complete turn of this bicycle, three molecules of bicarbonate are converted into one molecule of pyruvate. In addition, this bicycle provides the secondary benefit of useful intermediates for biosynthesis: acetyl-CoA, glyoxylate, and succinyl-CoA. (iv) The hydroxypropionate-hydroxybutyrate cycle is found in aerobic Crenarchaeota, Acidianus, Metallosphaera, and Sulfolobales. Some of the intermediates and the carboxylation reactions are the same as in the 3-hydroxypropionate bicycle. One complete turn of this cycle generates two molecules of acetyl-CoA, one of which is reutilized in the the cycle and the other is removed for cell material biosynthesis. (v) The dicarboxylate-hydroxybutyrate cycle was named after its intermediates: succinate (a kind of dicarboxylate) and hydroxybutyrate. This cycle has been found only in Ignicoccus hospitals, a strictly anaerobic hyperthermophilic archaea. Recent genome study suggests that this cycle may exist in Desulfurococcales (to which Ignicoccus belongs) and Thermoproteales (a taxon close to the origin of archaea). The first half of the cycle, from acetyl-CoA to succinate-CoA, corresponds to the reductive citric acid cycle and the latter half of the cycle, from succinate-CoA to two molecules of acetyl-CoA, corresponds to the hydroxypropionate-hydroxybutyrate cycle.

[Phosphate acetyltransferase-acetate kinase pathway, acetyl-CoA => acetate (module M00579, complete in this genome)]
1) Acetyl-CoA <=> Acetyl phosphate. Acetyl-CoA + Orthophosphate <=> CoA + Acetyl phosphate (R00230, EC 2.3.1.8). Catalysed by phosphate acetyltransferase: CFSAN001921_05105.
2) Acetyl phosphate <=> Acetate. ATP + Acetate <=> ADP + Acetyl phosphate (R00315, EC 2.7.2.1). Catalysed by acetate kinase: CFSAN001921_05110.

[Reductive citrate cycle (Arnon-Buchanan cycle) (module M00173, partly present)]
1) Acetyl-CoA => Pyruvate. 2 Reduced ferredoxin + Acetyl-CoA + CO2 + 2 H+ <=> 2 Oxidized ferredoxin + Pyruvate + CoA (R01196, EC 1.2.7.1). Catalysed by pyruvate-ferredoxin/flavodoxin oxidoreductase: CFSAN001921_08850. Alternatively: Pyruvate + CoA + Oxidized flavodoxin <=> Acetyl-CoA + CO2 + Reduced flavodoxin (R10866, EC 1.2.8.1). Catalysed by pyruvate-ferredoxin/flavodoxin oxidoreductase: CFSAN001921_08850.
2) Pyruvate => Phosphoenolpyruvate. ATP + Pyruvate + H2O <=> AMP + Phosphoenolpyruvate + Orthophosphate (R00199, EC 2.7.9.2). Catalysed by pyruvate, water dikinase: CFSAN001921_10410.
3) Phosphoenolpyruvate => Oxaloacetate. Orthophosphate + Oxaloacetate <=> H2O + Phosphoenolpyruvate + CO2 (R00345, EC 4.1.1.31). Catalysed by phosphoenolpyruvate carboxylase: CFSAN001921_19820.
4) Oxaloacetate => (S)-Malate. (S)-Malate + NAD+ <=> Oxaloacetate + NADH + H+ (R00342, EC 1.1.1.37). Catalysed by malate dehydrogenase: CFSAN001921_00195.
5) (S)-Malate <=> Fumarate. (S)-Malate <=> Fumarate + H2O (R01082, EC 4.2.1.2). Catalysed by fumarate hydratase D: CFSAN001921_10210; fumarate hydratase, class I: CFSAN001921_09800, CFSAN001921_18905; fumarate hydratase subunit alpha: CFSAN001921_13215; fumarate hydratase subunit beta: CFSAN001921_13220; fumarate hydratase, class II: fumC (CFSAN001921_09795).
6) Fumarate <=> Succinate. Quinone + Succinate <=> Hydroquinone + Fumarate (R02164, EC 1.3.5.1). Catalysed by succinate dehydrogenase flavoprotein subunit: sdhA (CFSAN001921_13365); succinate dehydrogenase iron-sulfur subunit: sdhB (CFSAN001921_13360); succinate dehydrogenase cytochrome b subunit: sdhC (CFSAN001921_13375); succinate dehydrogenase membrane anchor subunit: sdhD (CFSAN001921_13370); succinate dehydrogenase flavoprotein subunit: CFSAN001921_18700; succinate dehydrogenase iron-sulfur subunit: CFSAN001921_18705; succinate dehydrogenase subunit C: CFSAN001921_18710; succinate dehydrogenase subunit D: CFSAN001921_18715.
7) Succinate => Succinyl-CoA. ATP + Succinate + CoA <=> ADP + Orthophosphate + Succinyl-CoA (R00405, EC 6.2.1.5). Catalysed by succinyl-CoA synthetase alpha subunit: CFSAN001921_13340; succinyl-CoA synthetase beta subunit: sucC (CFSAN001921_13345).
8) Succinyl-CoA => 2-Oxoglutarate. Reaction R01197. No gene is listed for this step.
9) 2-Oxoglutarate => Isocitrate. Isocitrate + NADP+ <=> 2-Oxoglutarate + CO2 + NADPH + H+ (R00267, EC 1.1.1.42). Catalysed by isocitrate dehydrogenase: CFSAN001921_10980.
10) Isocitrate => cis-Aconitate. Isocitrate <=> cis-Aconitate + H2O (R01900, EC 4.2.1.3). Catalysed by aconitate hydratase: CFSAN001921_08530; aconitate hydratase 2 / 2-methylisocitrate dehydratase: CFSAN001921_16620.
11) cis-Aconitate => Citrate. Citrate <=> cis-Aconitate + H2O (R01325, EC 4.2.1.3). Catalysed by aconitate hydratase: CFSAN001921_08530; aconitate hydratase 2 / 2-methylisocitrate dehydratase: CFSAN001921_16620.
12) Citrate => (3S)-Citryl-CoA. Reaction R01322. No gene is listed for this step.
13) (3S)-Citryl-CoA => Oxaloacetate + Acetyl-CoA. Reaction R00354. No gene is listed for this step.

[Further reactions]
* Acetyl-CoA => Malonyl-CoA. ATP + Acetyl-CoA + HCO3- <=> ADP + Orthophosphate + Malonyl-CoA (R00742, EC 6.4.1.2). Catalysed by acetyl-CoA carboxylase, biotin carboxylase subunit: CFSAN001921_00085; acetyl-CoA carboxylase carboxyl transferase subunit alpha: CFSAN001921_16245; acetyl-CoA carboxylase carboxyl transferase subunit beta: CFSAN001921_04955; acetyl-CoA carboxylase biotin carboxyl carrier protein: CFSAN001921_00090.
* 3-Methylfumaryl-CoA => (3S)-Citramalyl-CoA. 3-Methylfumaryl-CoA + H2O <=> (3S)-Citramalyl-CoA (R09282, EC 4.2.1.153). Catalysed by 3-methylfumaryl-CoA hydratase: CFSAN001921_12720.
* Acetoacetyl-CoA => Acetyl-CoA. 2 Acetyl-CoA <=> CoA + Acetoacetyl-CoA (R00238, EC 2.3.1.9). Catalysed by acetyl-CoA C-acetyltransferase: CFSAN001921_01970.
* CO2 => Formate. CO2 + Hydrogen <=> Formate (R12754, EC 1.17.98.5). Catalysed by formate dehydrogenase (hydrogenase) / hydrogen-dependent carbon dioxide reductase: CFSAN001921_18990, CFSAN001921_18995.
* 10-Formyltetrahydrofolate => 5,10-Methenyltetrahydrofolate. 5,10-Methenyltetrahydrofolate + H2O <=> 10-Formyltetrahydrofolate + H+ (R01655, EC 3.5.4.9). Catalysed by methylenetetrahydrofolate dehydrogenase (NADP+) / methenyltetrahydrofolate cyclohydrolase: CFSAN001921_14320.
* 5,10-Methenyltetrahydrofolate => 5,10-Methylenetetrahydrofolate. 5,10-Methylenetetrahydrofolate + NADP+ <=> 5,10-Methenyltetrahydrofolate + NADPH (R01220, EC 1.5.1.5). Catalysed by methylenetetrahydrofolate dehydrogenase (NADP+) / methenyltetrahydrofolate cyclohydrolase: CFSAN001921_14320.
* 5,10-Methylenetetrahydrofolate => 5-Methyltetrahydrofolate. 5-Methyltetrahydrofolate + NAD+ <=> 5,10-Methylenetetrahydrofolate + NADH + H+ (R07168, EC 1.5.1.54). Catalysed by methylenetetrahydrofolate reductase (NADH): metF (CFSAN001921_19885).
* Acetate => Acetyl-CoA. ATP + Acetate + CoA <=> AMP + Diphosphate + Acetyl-CoA (R00235, EC 6.2.1.1). Catalysed by acetyl-CoA synthetase: CFSAN001921_19040.

[Compounds on the reference map, across all species]
CO2; Pyruvate; Acetyl-CoA; 2-Oxoglutarate; Acetate; Oxaloacetate; Succinate; Glyoxylate; Formate; Phosphoenolpyruvate; Malonyl-CoA; Succinyl-CoA; Propanoyl-CoA; Tetrahydrofolate; Fumarate; 5,10-Methylenetetrahydrofolate; (S)-Malate; Citrate; 3-Oxopropanoate; Acetyl phosphate; Succinate semialdehyde; 10-Formyltetrahydrofolate; CO; HCO3-; Isocitrate; Acetoacetyl-CoA; cis-Aconitate; 5-Methyltetrahydrofolate; 5,10-Methenyltetrahydrofolate; (3S)-Citryl-CoA; (S)-Methylmalonyl-CoA; Crotonoyl-CoA; Propenoyl-CoA; 4-Hydroxybutanoic acid; (3S)-Citramalyl-CoA; 3-Hydroxypropanoate; (S)-3-Hydroxybutanoyl-CoA; (R)-Methylmalonyl-CoA; L-Malyl-CoA; 3-Hydroxypropionyl-CoA; L-erythro-3-Methylmalyl-CoA; 2-Methylfumaryl-CoA; 4-Hydroxybutyryl-CoA; 3-Methylfumaryl-CoA

[Modules complete in this genome]
* Phosphate acetyltransferase-acetate kinase pathway, acetyl-CoA => acetate (M00579)

[Related pathways]
* Carbon fixation by Calvin cycle
